Biosynthesis of cofactors - Elizabethkingia sp. 2-6
KEGG pathway elz01240
Organism: Elizabethkingia sp. 2-6 (Prokaryotes > Bacteria > Bacteroidota > Elizabethkingia)
Projected from a reference pathway through KEGG orthologs, so not all of it need apply to this organism.
Class: Pathway map

Tetrahydrofolate biosynthesis, GTP => THF (module M00126, complete in this genome):
(1) GTP => Formamidopyrimidine nucleoside triphosphate. GTP + H2O <=> Formamidopyrimidine nucleoside triphosphate (R00428, EC 3.5.4.16). Catalysed by GTP cyclohydrolase IA: folE (FCS00_09025).
(2) Formamidopyrimidine nucleoside triphosphate => 2,5-Diaminopyrimidine nucleoside triphosphate. Formamidopyrimidine nucleoside triphosphate + H2O <=> 2,5-Diaminopyrimidine nucleoside triphosphate + Formate (R05046, EC 3.5.4.16). Catalysed by GTP cyclohydrolase IA: folE.
(3) 2,5-Diaminopyrimidine nucleoside triphosphate <=> 2,5-Diamino-6-(5'-triphosphoryl-3',4'-trihydroxy-2'-oxopentyl)-amino-4-oxopyrimidine (R05048, EC 3.5.4.16). Catalysed by GTP cyclohydrolase IA: folE.
(4) 2,5-Diamino-6-(5'-triphosphoryl-3',4'-trihydroxy-2'-oxopentyl)-amino-4-oxopyrimidine => 7,8-Dihydroneopterin 3'-triphosphate. 7,8-Dihydroneopterin 3'-triphosphate + H2O <=> 2,5-Diamino-6-(5'-triphosphoryl-3',4'-trihydroxy-2'-oxopentyl)-amino-4-oxopyrimidine (R04639, EC 3.5.4.16). Catalysed by GTP cyclohydrolase IA: folE.
(5) 7,8-Dihydroneopterin 3'-triphosphate => Dihydroneopterin phosphate. Reaction R04638. No gene is listed for this step.
(6) Dihydroneopterin phosphate => 7,8-Dihydroneopterin. Reaction R04621. No gene is listed for this step.
- Alternative to steps 5-6: 7,8-Dihydroneopterin 3'-triphosphate => 7,8-Dihydroneopterin. 7,8-Dihydroneopterin 3'-triphosphate + 3 H2O <=> 7,8-Dihydroneopterin + 3 Orthophosphate (R04620, EC 3.1.3.1). Catalysed by alkaline phosphatase: FCS00_02190, FCS00_18665.
(7) 7,8-Dihydroneopterin => 6-(Hydroxymethyl)-7,8-dihydropterin. 7,8-Dihydroneopterin <=> Glycolaldehyde + 6-(Hydroxymethyl)-7,8-dihydropterin (R03504, EC 4.1.2.25). Catalysed by 7,8-dihydroneopterin aldolase/epimerase/oxygenase: folB (FCS00_08825).
(8) 6-(Hydroxymethyl)-7,8-dihydropterin => 6-Hydroxymethyl-7,8-dihydropterin diphosphate. ATP + 6-(Hydroxymethyl)-7,8-dihydropterin <=> AMP + 6-Hydroxymethyl-7,8-dihydropterin diphosphate (R03503, EC 2.7.6.3). Catalysed by 2-amino-4-hydroxy-6-hydroxymethyldihydropteridine diphosphokinase: folK (FCS00_08635).
(9) From the product of step 7: 6-(Hydroxymethyl)-7,8-dihydropterin => Dihydropteroate. 6-(Hydroxymethyl)-7,8-dihydropterin + 4-Aminobenzoate <=> Dihydropteroate + H2O (R03066, EC 2.5.1.15). Catalysed by dihydropteroate synthase: folP (FCS00_04510).
(10) From the product of step 8: 6-Hydroxymethyl-7,8-dihydropterin diphosphate => Dihydropteroate. 6-Hydroxymethyl-7,8-dihydropterin diphosphate + 4-Aminobenzoate <=> Diphosphate + Dihydropteroate (R03067, EC 2.5.1.15). Catalysed by dihydropteroate synthase: folP.
(11) Dihydropteroate => Dihydrofolate. ATP + Dihydropteroate + L-Glutamate <=> ADP + Orthophosphate + Dihydrofolate (R02237, EC 6.3.2.12, 6.3.2.17). Catalysed by dihydrofolate synthase / folylpolyglutamate synthase: FCS00_10225.
(12) Dihydrofolate <=> Tetrahydrofolate. Tetrahydrofolate + NAD+ <=> Dihydrofolate + NADH + H+ (R00936, EC 1.5.1.3). Catalysed by dihydrofolate reductase: FCS00_12195, FCS00_14210. Alternatively: Tetrahydrofolate + NADP+ <=> Dihydrofolate + NADPH + H+ (R00939, EC 1.5.1.3). Catalysed by dihydrofolate reductase: FCS00_12195, FCS00_14210.

Pyrimidine ribonucleotide biosynthesis, UMP => UDP/UTP,CDP/CTP (module M00052, complete in this genome):
(1) UMP <=> UDP. ATP + UMP <=> ADP + UDP (R00158, EC 2.7.4.22). Catalysed by uridylate kinase: FCS00_07040.
(2) UDP <=> UTP. ATP + UDP <=> ADP + UTP (R00156, EC 2.7.4.6). Catalysed by nucleoside-diphosphate kinase: FCS00_19860.
(3) UTP => CTP. ATP + UTP + Ammonia <=> ADP + Orthophosphate + CTP (R00571, EC 6.3.4.2). Catalysed by CTP synthase: FCS00_08150. Alternatively: ATP + UTP + L-Glutamine + H2O <=> ADP + Orthophosphate + CTP + L-Glutamate (R00573, EC 6.3.4.2). Catalysed by CTP synthase: FCS00_08150.
(4) CTP <=> CDP. ATP + CDP <=> ADP + CTP (R00570, EC 2.7.4.6). Catalysed by nucleoside-diphosphate kinase: FCS00_19860.

NAD biosynthesis, aspartate => quinolinate => NAD (module M00115, complete in this genome):
(1) L-Aspartate => Iminoaspartate. L-Aspartate + Oxygen <=> Iminoaspartate + Hydrogen peroxide (R00481, EC 1.4.3.16). Catalysed by L-aspartate oxidase: nadB (FCS00_11940).
(2) Iminoaspartate => Quinolinate. Quinolinate + 2 H2O + Orthophosphate <=> Iminoaspartate + Glycerone phosphate (R04292, EC 2.5.1.72). Catalysed by quinolinate synthase: nadA (FCS00_08830).
(3) Quinolinate => Nicotinate D-ribonucleotide. Nicotinate D-ribonucleotide + Diphosphate + CO2 <=> Quinolinate + 5-Phospho-alpha-D-ribose 1-diphosphate (R03348, EC 2.4.2.19). Catalysed by nicotinate-nucleotide pyrophosphorylase (carboxylating): nadC (FCS00_11925).
(4) Nicotinate D-ribonucleotide => Deamino-NAD+. ATP + Nicotinate D-ribonucleotide <=> Diphosphate + Deamino-NAD+ (R03005, EC 2.7.7.18). Catalysed by nicotinate-nucleotide adenylyltransferase: FCS00_12720.
(5) Deamino-NAD+ => NAD+. ATP + Deamino-NAD+ + Ammonia <=> AMP + Diphosphate + NAD+ (R00189, EC 6.3.1.5). Catalysed by NAD+ synthase: nadE (FCS00_04235).

Pantothenate biosynthesis, valine/L-aspartate => pantothenate (module M00119, complete in this genome):
(1) L-Valine <=> 3-Methyl-2-oxobutanoic acid. L-Valine + 2-Oxoglutarate <=> 3-Methyl-2-oxobutanoic acid + L-Glutamate (R01214, EC 2.6.1.42). Catalysed by branched-chain amino acid aminotransferase: FCS00_00825.
(2) 3-Methyl-2-oxobutanoic acid => 2-Dehydropantoate. 5,10-Methylenetetrahydrofolate + 3-Methyl-2-oxobutanoic acid + H2O <=> Tetrahydrofolate + 2-Dehydropantoate (R01226, EC 2.1.2.11). Catalysed by 3-methyl-2-oxobutanoate hydroxymethyltransferase: panB (FCS00_11630).
(3) 2-Dehydropantoate => (R)-Pantoate. (R)-Pantoate + NADP+ <=> 2-Dehydropantoate + NADPH + H+ (R02472, EC 1.1.1.169). Catalysed by 2-dehydropantoate 2-reductase: FCS00_13200.
(4) New starting compound: L-Aspartate => beta-Alanine. L-Aspartate <=> beta-Alanine + CO2 (R00489, EC 4.1.1.11). Catalysed by aspartate 1-decarboxylase: FCS00_08450.
(5) (R)-Pantoate + beta-Alanine => Pantothenate. ATP + (R)-Pantoate + beta-Alanine <=> AMP + Diphosphate + Pantothenate (R02473, EC 6.3.2.1). Catalysed by pantoate--beta-alanine ligase: FCS00_14835.

Coenzyme A biosynthesis, pantothenate => CoA (module M00120, complete in this genome):
(1) Pantothenate => D-4'-Phosphopantothenate. ATP + Pantothenate <=> ADP + D-4'-Phosphopantothenate (R03018, EC 2.7.1.33). Catalysed by type III pantothenate kinase: FCS00_11035.
(2) D-4'-Phosphopantothenate => (R)-4'-Phosphopantothenoyl-L-cysteine. CTP + D-4'-Phosphopantothenate + L-Cysteine <=> CMP + Diphosphate + (R)-4'-Phosphopantothenoyl-L-cysteine (R04231, EC 6.3.2.5). Catalysed by phosphopantothenoylcysteine decarboxylase / phosphopantothenate---cysteine ligase: coaBC (FCS00_11400).
(3) (R)-4'-Phosphopantothenoyl-L-cysteine => Pantetheine 4'-phosphate. (R)-4'-Phosphopantothenoyl-L-cysteine <=> Pantetheine 4'-phosphate + CO2 (R03269, EC 4.1.1.36). Catalysed by phosphopantothenoylcysteine decarboxylase / phosphopantothenate---cysteine ligase: coaBC.
(4) Pantetheine 4'-phosphate => Dephospho-CoA. ATP + Pantetheine 4'-phosphate <=> Diphosphate + Dephospho-CoA (R03035, EC 2.7.7.3). Catalysed by pantetheine-phosphate adenylyltransferase: coaD (FCS00_14225).
(5) Dephospho-CoA => CoA. ATP + Dephospho-CoA <=> ADP + CoA (R00130, EC 2.7.1.24). Catalysed by dephospho-CoA kinase: FCS00_09090.

Biotin biosynthesis, pimeloyl-ACP/CoA => biotin (module M00123, complete in this genome):
(1) Pimeloyl-[acyl-carrier protein] => 8-Amino-7-oxononanoate. Pimeloyl-[acyl-carrier protein] + L-Alanine <=> 8-Amino-7-oxononanoate + Acyl-carrier protein + CO2 (R10124, EC 2.3.1.47). Catalysed by 8-amino-7-oxononanoate synthase: FCS00_06270.
(2) New starting compound: Pimeloyl-CoA => 8-Amino-7-oxononanoate. Pimeloyl-CoA + L-Alanine <=> 8-Amino-7-oxononanoate + CoA + CO2 (R03210, EC 2.3.1.47). Catalysed by 8-amino-7-oxononanoate synthase: FCS00_06270.
(3) 8-Amino-7-oxononanoate => 7,8-Diaminononanoate. S-Adenosyl-L-methionine + 8-Amino-7-oxononanoate <=> S-Adenosyl-4-methylthio-2-oxobutanoate + 7,8-Diaminononanoate (R03231, EC 2.6.1.62). Catalysed by adenosylmethionine---8-amino-7-oxononanoate aminotransferase: bioA (FCS00_06255).
(4) 7,8-Diaminononanoate => Dethiobiotin. ATP + 7,8-Diaminononanoate + CO2 <=> ADP + Orthophosphate + Dethiobiotin (R03182, EC 6.3.3.3). Catalysed by dethiobiotin synthetase: bioD (FCS00_06265).
(5) Dethiobiotin => Biotin. Dethiobiotin + Sulfur donor + 2 S-Adenosyl-L-methionine + 2 e- + 2 H+ <=> Biotin + 2 L-Methionine + 2 5'-Deoxyadenosine (R01078, EC 2.8.1.6). Catalysed by biotin synthase: bioB (FCS00_06260).

Adenine ribonucleotide biosynthesis, IMP => ADP,ATP (module M00049, complete in this genome):
(1) IMP => N6-(1,2-Dicarboxyethyl)-AMP. GTP + IMP + L-Aspartate <=> GDP + Orthophosphate + N6-(1,2-Dicarboxyethyl)-AMP (R01135, EC 6.3.4.4). Catalysed by adenylosuccinate synthase: FCS00_02910.
(2) N6-(1,2-Dicarboxyethyl)-AMP => AMP. N6-(1,2-Dicarboxyethyl)-AMP <=> Fumarate + AMP (R01083, EC 4.3.2.2). Catalysed by adenylosuccinate lyase: FCS00_01185.
(3) AMP => ADP. ATP + AMP <=> 2 ADP (R00127, EC 2.7.4.3). Catalysed by adenylate kinase: FCS00_02960.
(4) ADP => ATP. ATP + NDP <=> ADP + Nucleoside triphosphate (R00331, EC 2.7.4.6). Catalysed by nucleoside-diphosphate kinase: FCS00_19860.

Lipoic acid biosynthesis, plants and bacteria, octanoyl-ACP => dihydrolipoyl-E2/H (module M00881, complete in this genome):
(1) Octanoyl-[acp] => [Lipoyl-carrier protein E2]-N6-octanoyl-L-lysine. Octanoyl-[acp] + Lipoyl-carrier protein E2 <=> [Lipoyl-carrier protein E2]-N6-octanoyl-L-lysine + Acyl-carrier protein (R12427, EC 2.3.1.181). Catalysed by lipoyl(octanoyl) transferase: lipB (FCS00_18870).
(2) [Lipoyl-carrier protein E2]-N6-octanoyl-L-lysine => Enzyme N6-(dihydrolipoyl)lysine. [Lipoyl-carrier protein E2]-N6-octanoyl-L-lysine + [Fe-S] cluster scaffold protein carrying a [4Fe-4S]2+ cluster + 2 S-Adenosyl-L-methionine + 2 Reduced [2Fe-2S] ferredoxin + 8 H+ <=> Enzyme N6-(dihydrolipoyl)lysine + [Fe-S] cluster scaffold protein + 2 Hydrogen sulfide + 4 Fe2+ + 2 L-Methionine + 2 5'-Deoxyadenosine + 2 Oxidized [2Fe-2S] ferredoxin (R12423, EC 2.8.1.8). Catalysed by lipoyl synthase: lipA (FCS00_04140).
(3) From the substrate of step 1: Octanoyl-[acp] => [Glycine cleavage system H]-N6-octanoyl-L-lysine. Octanoyl-[acp] + Glycine cleavage system H <=> [Glycine cleavage system H]-N6-octanoyl-L-lysine + Acyl-carrier protein (R12428, EC 2.3.1.181). Catalysed by lipoyl(octanoyl) transferase: lipB.
(4) [Glycine cleavage system H]-N6-octanoyl-L-lysine => Dihydrolipoylprotein. [Glycine cleavage system H]-N6-octanoyl-L-lysine + [Fe-S] cluster scaffold protein carrying a [4Fe-4S]2+ cluster + 2 S-Adenosyl-L-methionine + 2 Reduced [2Fe-2S] ferredoxin + 8 H+ <=> Dihydrolipoylprotein + [Fe-S] cluster scaffold protein + 2 Hydrogen sulfide + 4 Fe2+ + 2 L-Methionine + 2 5'-Deoxyadenosine + 2 Oxidized [2Fe-2S] ferredoxin (R12424, EC 2.8.1.8). Catalysed by lipoyl synthase: lipA.

Heme biosynthesis, plants and bacteria, glutamate => heme (module M00121, partly present):
(1) L-Glutamate => L-Glutamyl-tRNA(Glu). tRNA(Glu) + L-Glutamate + ATP <=> L-Glutamyl-tRNA(Glu) + Diphosphate + AMP (R05578, EC 6.1.1.24). Catalysed by nondiscriminating glutamyl-tRNA synthetase: FCS00_09425.
(2) L-Glutamyl-tRNA(Glu) => (S)-4-Amino-5-oxopentanoate. L-Glutamyl-tRNA(Glu) + NADPH + H+ <=> (S)-4-Amino-5-oxopentanoate + tRNA(Glu) + NADP+ (R04109, EC 1.2.1.70). Catalysed by glutamyl-tRNA reductase: hemA (FCS00_11015).
(3) (S)-4-Amino-5-oxopentanoate => 5-Aminolevulinate. 5-Aminolevulinate <=> (S)-4-Amino-5-oxopentanoate (R02272, EC 5.4.3.8). Catalysed by glutamate-1-semialdehyde 2,1-aminomutase: hemL (FCS00_07540).
(4) 5-Aminolevulinate => Porphobilinogen. 2 5-Aminolevulinate <=> Porphobilinogen + 2 H2O (R00036, EC 4.2.1.24). Catalysed by porphobilinogen synthase: hemB (FCS00_07790).
(5) Porphobilinogen => Hydroxymethylbilane. 4 Porphobilinogen + H2O <=> Hydroxymethylbilane + 4 Ammonia (R00084, EC 2.5.1.61). Catalysed by hydroxymethylbilane synthase: hemC (FCS00_11010).
(6) Hydroxymethylbilane => Uroporphyrinogen III. Hydroxymethylbilane <=> Uroporphyrinogen III + H2O (R03165, EC 4.2.1.75). Catalysed by uroporphyrinogen-III synthase: FCS00_09870, FCS00_11005.
(7) Uroporphyrinogen III => Coproporphyrinogen III. Uroporphyrinogen III <=> Coproporphyrinogen III + 4 CO2 (R03197, EC 4.1.1.37). Catalysed by uroporphyrinogen decarboxylase: hemE (FCS00_11000).
(8) Coproporphyrinogen III => Protoporphyrinogen IX. Coproporphyrinogen III + 2 S-Adenosyl-L-methionine <=> Protoporphyrinogen IX + 2 CO2 + 2 L-Methionine + 2 5'-Deoxyadenosine (R06895, EC 1.3.98.3). Catalysed by oxygen-independent coproporphyrinogen III oxidase: hemN (FCS00_00170).
(9) Protoporphyrinogen IX => Protoporphyrin. Protoporphyrinogen IX + 3 Acceptor <=> Protoporphyrin + 3 Reduced acceptor (R12605, EC 1.3.99.-). Catalysed by protoporphyrinogen IX oxidase: FCS00_03655.
(10) Protoporphyrin => Heme. Protoporphyrin + Fe2+ <=> Heme + 2 H+ (R00310, EC 4.98.1.1). Catalysed by protoporphyrin/coproporphyrin ferrochelatase: FCS00_08715.

Riboflavin biosynthesis, plants and bacteria, GTP => riboflavin/FMN/FAD (module M00125, partly present):
(1) GTP => 2,5-Diamino-6-(5-phospho-D-ribosylamino)pyrimidin-4(3H)-one. GTP + 4 H2O <=> Formate + 2,5-Diamino-6-(5-phospho-D-ribosylamino)pyrimidin-4(3H)-one + 2 Orthophosphate (R00425, EC 3.5.4.25). Catalysed by GTP cyclohydrolase II: ribA (FCS00_13395); 3,4-dihydroxy 2-butanone 4-phosphate synthase / GTP cyclohydrolase II: ribB (FCS00_08605).
(2) 2,5-Diamino-6-(5-phospho-D-ribosylamino)pyrimidin-4(3H)-one => 5-Amino-6-(5'-phosphoribosylamino)uracil. 2,5-Diamino-6-(5-phospho-D-ribosylamino)pyrimidin-4(3H)-one + H2O <=> 5-Amino-6-(5'-phosphoribosylamino)uracil + Ammonia (R03459, EC 3.5.4.26). Catalysed by diaminohydroxyphosphoribosylaminopyrimidine deaminase / 5-amino-6-(5-phosphoribosylamino)uracil reductase: ribD (FCS00_15840).
(3) 5-Amino-6-(5'-phosphoribosylamino)uracil => 5-Amino-6-(5'-phospho-D-ribitylamino)uracil. 5-Amino-6-(5'-phospho-D-ribitylamino)uracil + NADP+ <=> 5-Amino-6-(5'-phosphoribosylamino)uracil + NADPH + H+ (R03458, EC 1.1.1.193). Catalysed by diaminohydroxyphosphoribosylaminopyrimidine deaminase / 5-amino-6-(5-phosphoribosylamino)uracil reductase: ribD.
(4) 5-Amino-6-(5'-phospho-D-ribitylamino)uracil => 5-Amino-6-(1-D-ribitylamino)uracil. Reaction R07280. No gene is listed for this step.
(5) New starting compound: D-Ribulose 5-phosphate => L-3,4-Dihydroxybutan-2-one 4-phosphate. D-Ribulose 5-phosphate <=> L-3,4-Dihydroxybutan-2-one 4-phosphate + Formate (R07281, EC 4.1.99.12). Catalysed by 3,4-dihydroxy 2-butanone 4-phosphate synthase: ribB (FCS00_08340); 3,4-dihydroxy 2-butanone 4-phosphate synthase / GTP cyclohydrolase II: ribB.
(6) 5-Amino-6-(1-D-ribitylamino)uracil + L-3,4-Dihydroxybutan-2-one 4-phosphate => 6,7-Dimethyl-8-(D-ribityl)lumazine. 5-Amino-6-(1-D-ribitylamino)uracil + L-3,4-Dihydroxybutan-2-one 4-phosphate <=> 6,7-Dimethyl-8-(D-ribityl)lumazine + 2 H2O + Orthophosphate (R04457, EC 2.5.1.78). Catalysed by 6,7-dimethyl-8-ribityllumazine synthase: FCS00_09955.
(7) 6,7-Dimethyl-8-(D-ribityl)lumazine => Riboflavin. 2 6,7-Dimethyl-8-(D-ribityl)lumazine <=> Riboflavin + 5-Amino-6-(1-D-ribitylamino)uracil (R00066, EC 2.5.1.9). Catalysed by riboflavin synthase: FCS00_09355.
(8) Riboflavin => FMN. ATP + Riboflavin <=> ADP + FMN (R00549, EC 2.7.1.26). Catalysed by riboflavin kinase / FMN adenylyltransferase: FCS00_18055.
(9) FMN => FAD. ATP + FMN <=> Diphosphate + FAD (R00161, EC 2.7.7.2). Catalysed by riboflavin kinase / FMN adenylyltransferase: FCS00_18055.

Thiamine biosynthesis, prokaryotes, AIR (+ DXP/tyrosine) => TMP/TPP (module M00127, partly present):
(1) Sulfur-carrier protein => Adenylyl-[sulfur-carrier protein]. Reaction R07459. No gene is listed for this step.
(2) Adenylyl-[sulfur-carrier protein] => Thiocarboxy-[sulfur-carrier protein]. Reaction R07461. No gene is listed for this step.
(3) New starting compound: L-Tyrosine => Iminoglycine. L-Tyrosine + S-Adenosyl-L-methionine + Reduced acceptor <=> Iminoglycine + 4-Cresol + 5'-Deoxyadenosine + L-Methionine + Acceptor (R10246, EC 4.1.99.19). Catalysed by 2-iminoacetate synthase: thiH (FCS00_16860).
(4) 1-Deoxy-D-xylulose 5-phosphate + Iminoglycine + Thiocarboxy-[sulfur-carrier protein] => 2-[(2R,5Z)-2-Carboxy-4-methylthiazol-5(2H)-ylidene]ethyl phosphate. 1-Deoxy-D-xylulose 5-phosphate + Iminoglycine + Thiocarboxy-[sulfur-carrier protein] <=> 2-[(2R,5Z)-2-Carboxy-4-methylthiazol-5(2H)-ylidene]ethyl phosphate + Sulfur-carrier protein + 2 H2O (R10247, EC 2.8.1.10). Catalysed by thiazole synthase: FCS00_16855.
(5) 2-[(2R,5Z)-2-Carboxy-4-methylthiazol-5(2H)-ylidene]ethyl phosphate => 2-(2-Carboxy-4-methylthiazol-5-yl)ethyl phosphate. Reaction R09977. No gene is listed for this step.
(6) New starting compound: Aminoimidazole ribotide => 4-Amino-2-methyl-5-(phosphooxymethyl)pyrimidine. Aminoimidazole ribotide + S-Adenosyl-L-methionine <=> 4-Amino-2-methyl-5-(phosphooxymethyl)pyrimidine + 5'-Deoxyadenosine + L-Methionine + Formate + CO (R03472, EC 4.1.99.17). Catalysed by phosphomethylpyrimidine synthase: thiC (FCS00_16840).
(7) 4-Amino-2-methyl-5-(phosphooxymethyl)pyrimidine => 4-Amino-5-hydroxymethyl-2-methylpyrimidine diphosphate. ATP + 4-Amino-2-methyl-5-(phosphooxymethyl)pyrimidine <=> ADP + 4-Amino-5-hydroxymethyl-2-methylpyrimidine diphosphate (R04509, EC 2.7.4.7). Catalysed by hydroxymethylpyrimidine/phosphomethylpyrimidine kinase: thiD (FCS00_04895).
(8) 4-Amino-5-hydroxymethyl-2-methylpyrimidine diphosphate + 2-(2-Carboxy-4-methylthiazol-5-yl)ethyl phosphate => Thiamin monophosphate. 4-Amino-5-hydroxymethyl-2-methylpyrimidine diphosphate + 2-(2-Carboxy-4-methylthiazol-5-yl)ethyl phosphate <=> Thiamin monophosphate + Diphosphate + CO2 (R10712, EC 2.5.1.3). Catalysed by thiamine-phosphate pyrophosphorylase: thiE (FCS00_04890), FCS00_16845, thiE (FCS00_16850).
(9) Thiamin monophosphate => Thiamin diphosphate. ATP + Thiamin monophosphate <=> ADP + Thiamin diphosphate (R00617, EC 2.7.4.16). Catalysed by thiamine-monophosphate kinase: thiL (FCS00_10020).

Menaquinone biosynthesis, chorismate (+ polyprenyl-PP) => menaquinol (module M00116, partly present):
(1) Chorismate <=> Isochorismate. Reaction R01717. No gene is listed for this step.
(2) Isochorismate => 2-Succinyl-5-enolpyruvyl-6-hydroxy-3-cyclohexene-1-carboxylate. Isochorismate + 2-Oxoglutarate <=> 2-Succinyl-5-enolpyruvyl-6-hydroxy-3-cyclohexene-1-carboxylate + CO2 (R08165, EC 2.2.1.9). Catalysed by 2-succinyl-5-enolpyruvyl-6-hydroxy-3-cyclohexene-1-carboxylate synthase: menD (FCS00_10535).
(3) 2-Succinyl-5-enolpyruvyl-6-hydroxy-3-cyclohexene-1-carboxylate => (1R,6R)-6-Hydroxy-2-succinylcyclohexa-2,4-diene-1-carboxylate. Reaction R08166. No gene is listed for this step.
(4) (1R,6R)-6-Hydroxy-2-succinylcyclohexa-2,4-diene-1-carboxylate => 2-Succinylbenzoate. Reaction R04031. No gene is listed for this step.
(5) 2-Succinylbenzoate => 2-Succinylbenzoyl-CoA. ATP + 2-Succinylbenzoate + CoA <=> AMP + Diphosphate + 2-Succinylbenzoyl-CoA (R04030, EC 6.2.1.26). Catalysed by o-succinylbenzoate---CoA ligase: FCS00_08095.
(6) 2-Succinylbenzoyl-CoA => 1,4-Dihydroxy-2-naphthoyl-CoA. 2-Succinylbenzoyl-CoA <=> 1,4-Dihydroxy-2-naphthoyl-CoA + H2O (R07263, EC 4.1.3.36). Catalysed by naphthoate synthase: FCS00_17970.
(7) 1,4-Dihydroxy-2-naphthoyl-CoA => 1,4-Dihydroxy-2-naphthoate. 1,4-Dihydroxy-2-naphthoyl-CoA + H2O <=> 1,4-Dihydroxy-2-naphthoate + CoA (R07262, EC 3.1.2.28). Catalysed by 1,4-dihydroxy-2-naphthoyl-CoA hydrolase: FCS00_15240.
(8) 1,4-Dihydroxy-2-naphthoate + all-trans-Polyprenyl diphosphate => Demethylmenaquinol. all-trans-Polyprenyl diphosphate + 1,4-Dihydroxy-2-naphthoate <=> Demethylmenaquinol + Diphosphate + CO2 (R10757, EC 2.5.1.74). Catalysed by 1,4-dihydroxy-2-naphthoate polyprenyltransferase: menA (FCS00_17975).
(9) Demethylmenaquinol => Menaquinol. Demethylmenaquinol + S-Adenosyl-L-methionine <=> Menaquinol + S-Adenosyl-L-homocysteine (R09736, EC 2.1.1.163). Catalysed by demethylmenaquinone methyltransferase / 2-methoxy-6-polyprenyl-1,4-benzoquinol methylase: ubiE (FCS00_03500).

Molybdenum cofactor biosynthesis, GTP => molybdenum cofactor (module M00880, partly present):
(1) GTP => (8S)-3',8-Cyclo-7,8-dihydroguanosine 5'-triphosphate. GTP + S-Adenosyl-L-methionine + Reduced acceptor <=> (8S)-3',8-Cyclo-7,8-dihydroguanosine 5'-triphosphate + 5'-Deoxyadenosine + L-Methionine + Acceptor (R09394, EC 4.1.99.22). Catalysed by GTP 3',8-cyclase: moaA (FCS00_00255).
(2) (8S)-3',8-Cyclo-7,8-dihydroguanosine 5'-triphosphate => Precursor Z. (8S)-3',8-Cyclo-7,8-dihydroguanosine 5'-triphosphate + H2O <=> Precursor Z + Diphosphate (R11372, EC 4.6.1.17). Catalysed by cyclic pyranopterin monophosphate synthase: moaC (FCS00_00270).
(3) Precursor Z => Molybdopterin. Precursor Z + 2 Thiocarboxy-[sulfur-carrier protein] <=> Molybdopterin + 2 Sulfur-carrier protein (R09395, EC 2.8.1.12). Catalysed by molybdopterin synthase catalytic subunit: FCS00_00315.
(4) Molybdopterin => Adenylated molybdopterin. Reaction R09726. No gene is listed for this step.
(5) Adenylated molybdopterin => Molybdoenzyme molybdenum cofactor. Adenylated molybdopterin + Molybdate <=> Molybdoenzyme molybdenum cofactor + AMP + H2O (R09735, EC 2.10.1.1). Catalysed by molybdopterin molybdotransferase: FCS00_00260.

C1-unit interconversion, prokaryotes (module M00140, partly present):
(1) Tetrahydrofolate => 5,10-Methylenetetrahydrofolate. 5,10-Methylenetetrahydrofolate + Glycine + H2O <=> Tetrahydrofolate + L-Serine (R00945, EC 2.1.2.1). Catalysed by glycine hydroxymethyltransferase: FCS00_14645.
(2) 5,10-Methylenetetrahydrofolate <=> 5,10-Methenyltetrahydrofolate. 5,10-Methylenetetrahydrofolate + NADP+ <=> 5,10-Methenyltetrahydrofolate + NADPH (R01220, EC 1.5.1.5). Catalysed by methylenetetrahydrofolate dehydrogenase (NADP+) / methenyltetrahydrofolate cyclohydrolase: FCS00_11525.
(3) 5,10-Methenyltetrahydrofolate <=> 10-Formyltetrahydrofolate. 5,10-Methenyltetrahydrofolate + H2O <=> 10-Formyltetrahydrofolate + H+ (R01655, EC 3.5.4.9). Catalysed by methylenetetrahydrofolate dehydrogenase (NADP+) / methenyltetrahydrofolate cyclohydrolase: FCS00_11525.
(4) 10-Formyltetrahydrofolate => Tetrahydrofolate. Reaction R00943. No gene is listed for this step.

Further reactions:
- Malonyl-[acp] methyl ester => 3-Ketoglutaryl-[acp] methyl ester. Malonyl-[acp] methyl ester + Malonyl-[acyl-carrier protein] <=> 3-Ketoglutaryl-[acp] methyl ester + CO2 + Acyl-carrier protein (R10115, EC 2.3.1.179). Catalysed by 3-oxoacyl-[acyl-carrier-protein] synthase II: fabF (FCS00_02665), fabF (FCS00_03700), fabF (FCS00_09035).
- 3-Ketoglutaryl-[acp] methyl ester => 3-Hydroxyglutaryl-[acp] methyl ester. 3-Ketoglutaryl-[acp] methyl ester + NADPH + H+ <=> 3-Hydroxyglutaryl-[acp] methyl ester + NADP+ (R10116, EC 1.1.1.100). Catalysed by 3-oxoacyl-[acyl-carrier protein] reductase: fabG (FCS00_10680).
- Glutaryl-[acp] methyl ester => 3-Ketopimeloyl-[acp] methyl ester. Glutaryl-[acp] methyl ester + Malonyl-[acyl-carrier protein] <=> 3-Ketopimeloyl-[acp] methyl ester + CO2 + Acyl-carrier protein (R10119, EC 2.3.1.179). Catalysed by 3-oxoacyl-[acyl-carrier-protein] synthase II: fabF.
- 3-Ketopimeloyl-[acp] methyl ester => 3-Hydroxypimeloyl-[acp] methyl ester. 3-Ketopimeloyl-[acp] methyl ester + NADPH + H+ <=> 3-Hydroxypimeloyl-[acp] methyl ester + NADP+ (R10120, EC 1.1.1.100). Catalysed by 3-oxoacyl-[acyl-carrier protein] reductase: fabG.
- 2-Methoxy-6-all-trans-polyprenyl-1,4-benzoquinol => 5-Methoxy-2-methyl-3-(all-trans-polyprenyl)benzene-1,4-diol. S-Adenosyl-L-methionine + 2-Methoxy-6-all-trans-polyprenyl-1,4-benzoquinol <=> S-Adenosyl-L-homocysteine + 5-Methoxy-2-methyl-3-(all-trans-polyprenyl)benzene-1,4-diol (R09737, EC 2.1.1.201). Catalysed by demethylmenaquinone methyltransferase / 2-methoxy-6-polyprenyl-1,4-benzoquinol methylase: ubiE.
- Cob(II)yrinate a,c diamide => Adenosyl cobyrinate a,c diamide. 2 ATP + 2 Cob(II)yrinate a,c diamide + [Reduced NADPH---hemoprotein reductase] <=> 2 Triphosphate + 2 Adenosyl cobyrinate a,c diamide + [Oxidized NADPH---hemoprotein reductase] (R12184, EC 2.5.1.17). Catalysed by cob(I)alamin adenosyltransferase: FCS00_14770.
- Coproporphyrin III => Fe-coproporphyrin III. Fe-coproporphyrin III + 2 H+ <=> Coproporphyrin III + Fe2+ (R11329, EC 4.99.1.9). Catalysed by protoporphyrin/coproporphyrin ferrochelatase: FCS00_08715.
- D-Fructose 6-phosphate => D-Mannose 6-phosphate. D-Mannose 6-phosphate <=> D-Fructose 6-phosphate (R00772, EC 5.3.1.8). Catalysed by mannose-6-phosphate isomerase: FCS00_08675.
- UDP-glucose => UDP-glucuronate. UDP-glucose + H2O + 2 NAD+ <=> UDP-glucuronate + 2 NADH + 2 H+ (R00286, EC 1.1.1.22). Catalysed by UDPglucose 6-dehydrogenase: FCS00_12005.
- 2-Oxo-3-hydroxy-4-phosphobutanoate <=> O-Phospho-4-hydroxy-L-threonine. O-Phospho-4-hydroxy-L-threonine + 2-Oxoglutarate <=> 2-Oxo-3-hydroxy-4-phosphobutanoate + L-Glutamate (R05085, EC 2.6.1.52). Catalysed by phosphoserine aminotransferase: serC (FCS00_19175).
- 3-Amino-2-oxopropyl phosphate => Pyridoxine phosphate. 3-Amino-2-oxopropyl phosphate + 1-Deoxy-D-xylulose 5-phosphate <=> Pyridoxine phosphate + Orthophosphate + 2 H2O (R05838, EC 2.6.99.2). Catalysed by pyridoxine 5-phosphate synthase: FCS00_15340.
- Pyridoxine phosphate => Pyridoxal phosphate. Pyridoxine phosphate + Oxygen <=> Hydrogen peroxide + Pyridoxal phosphate (R00278, EC 1.4.3.5). Catalysed by pyridoxamine 5'-phosphate oxidase: pdxH (FCS00_08460), pdxH (FCS00_16965).
- Thiamin monophosphate => Thiamine. Thiamin monophosphate + H2O <=> Thiamine + Orthophosphate (R02135, EC 3.1.3.1). Catalysed by alkaline phosphatase: FCS00_02190, FCS00_18665.
- Thiamine => Thiamin diphosphate. ATP + Thiamine <=> AMP + Thiamin diphosphate (R00619, EC 2.7.6.2). Catalysed by thiamine pyrophosphokinase: FCS00_14775.
- L-Glutamine => Carbamoyl phosphate. 2 ATP + L-Glutamine + HCO3- + H2O <=> 2 ADP + Orthophosphate + L-Glutamate + Carbamoyl phosphate (R00575, EC 6.3.5.5). Catalysed by carbamoyl-phosphate synthase large subunit: carB (FCS00_00660); carbamoyl-phosphate synthase small subunit: carA (FCS00_00665).
- Carbamoyl phosphate => N-Carbamoyl-L-aspartate. Carbamoyl phosphate + L-Aspartate <=> Orthophosphate + N-Carbamoyl-L-aspartate (R01397, EC 2.1.3.2). Catalysed by aspartate carbamoyltransferase catalytic subunit: FCS00_00670.
- N-Carbamoyl-L-aspartate => (S)-Dihydroorotate. (S)-Dihydroorotate + H2O <=> N-Carbamoyl-L-aspartate (R01993, EC 3.5.2.3). Catalysed by dihydroorotase: FCS00_13435.
- (S)-Dihydroorotate => Orotate. (S)-Dihydroorotate + Fumarate <=> Orotate + Succinate (R01867, EC 1.3.98.1). Catalysed by dihydroorotate dehydrogenase (fumarate): FCS00_09180.
- Orotate + 5-Phospho-alpha-D-ribose 1-diphosphate => Orotidine 5'-phosphate. Orotidine 5'-phosphate + Diphosphate <=> Orotate + 5-Phospho-alpha-D-ribose 1-diphosphate (R01870, EC 2.4.2.10). Catalysed by uridine monophosphate synthetase: FCS00_07315.
- Orotidine 5'-phosphate => UMP. Orotidine 5'-phosphate <=> UMP + CO2 (R00965, EC 4.1.1.23). Catalysed by uridine monophosphate synthetase: FCS00_07315.
- 8-Amino-7-(carboxyamino)nonanoate => Dethiobiotin. 8-Amino-7-(carboxyamino)nonanoate + ATP <=> Dethiobiotin + ADP + Orthophosphate (R12934, EC 6.3.3.3). Catalysed by dethiobiotin synthetase: bioD.
- Chorismate => 4-Amino-4-deoxychorismate. Chorismate + L-Glutamine <=> 4-Amino-4-deoxychorismate + L-Glutamate (R01716, EC 2.6.1.85). Catalysed by para-aminobenzoate synthetase component I: FCS00_10525.
- 4-Amino-4-deoxychorismate => 4-Aminobenzoate. 4-Amino-4-deoxychorismate <=> 4-Aminobenzoate + Pyruvate (R05553, EC 4.1.3.38). Catalysed by 4-amino-4-deoxychorismate lyase: FCS00_10530.
- Phylloquinone => Phylloquinol. Phylloquinone + NADH + H+ <=> Phylloquinol + NAD+ (R03816, EC 1.6.5.2). Catalysed by NAD(P)H dehydrogenase (quinone): FCS00_01890, FCS00_15020; NAD(P)H dehydrogenase (quinone): FCS00_07525.
- GTP => 7,8-Dihydroneopterin 3'-triphosphate. GTP + H2O <=> 7,8-Dihydroneopterin 3'-triphosphate + Formate (R00424, EC 3.5.4.16). Catalysed by GTP cyclohydrolase IA: folE.
- 7,8-Dihydroneopterin 3'-triphosphate => 6-Pyruvoyltetrahydropterin. 7,8-Dihydroneopterin 3'-triphosphate <=> 6-Pyruvoyltetrahydropterin + Triphosphate (R04286, EC 4.2.3.12). Catalysed by 6-pyruvoyltetrahydropterin/6-carboxytetrahydropterin synthase: FCS00_07660.
- 4-Methyl-5-(2-phosphooxyethyl)thiazole + 4-Amino-5-hydroxymethyl-2-methylpyrimidine diphosphate => Thiamin monophosphate. 4-Amino-5-hydroxymethyl-2-methylpyrimidine diphosphate + 4-Methyl-5-(2-phosphooxyethyl)thiazole <=> Diphosphate + Thiamin monophosphate (R03223, EC 2.5.1.3). Catalysed by thiamine-phosphate pyrophosphorylase: thiE, FCS00_16845.
- Menaquinone => Menaquinol. Menaquinone + H+ + NADH <=> Menaquinol + NAD+ (R02964, EC 1.6.5.2). Catalysed by NAD(P)H dehydrogenase (quinone): FCS00_01890, FCS00_15020; NAD(P)H dehydrogenase (quinone): FCS00_07525.
- NAD+ => NADP+. ATP + NAD+ <=> ADP + NADP+ (R00104, EC 2.7.1.23). Catalysed by NAD+ kinase: FCS00_11195.
- Dihydrofolate <=> Folate. Dihydrofolate + NAD+ <=> Folate + NADH + H+ (R02235, EC 1.5.1.3). Catalysed by dihydrofolate reductase: FCS00_12195, FCS00_14210.
- Folate => Tetrahydrofolate. Tetrahydrofolate + 2 NAD+ <=> Folate + 2 NADH + 2 H+ (R00937, EC 1.5.1.3). Catalysed by dihydrofolate reductase: FCS00_12195, FCS00_14210.
- Tetrahydrofolate <=> THF-L-glutamate. ATP + Tetrahydrofolate + L-Glutamate <=> ADP + Orthophosphate + THF-L-glutamate (R00942, EC 6.3.2.17). Catalysed by dihydrofolate synthase / folylpolyglutamate synthase: FCS00_10225.
- Folate => Tetrahydrofolate. Tetrahydrofolate + 2 NADP+ <=> Folate + 2 NADPH + 2 H+ (R00940, EC 1.5.1.3). Catalysed by dihydrofolate reductase: FCS00_12195, FCS00_14210.
- Dihydrofolate <=> Folate. Dihydrofolate + NADP+ <=> Folate + NADPH + H+ (R02236, EC 1.5.1.3). Catalysed by dihydrofolate reductase: FCS00_12195, FCS00_14210.
- UDP-glucuronate <=> UDP-D-galacturonate (R01385, EC 5.1.3.6). Catalysed by UDP-glucuronate 4-epimerase: FCS00_10410.
- Thiamine => 5-(2-Hydroxyethyl)-4-methylthiazole + 4-Amino-5-hydroxymethyl-2-methylpyrimidine. Thiamine + H2O <=> 4-Amino-5-hydroxymethyl-2-methylpyrimidine + 5-(2-Hydroxyethyl)-4-methylthiazole + H+ (R02133, EC 3.5.99.2). Catalysed by thiaminase (transcriptional activator TenA): tenA (FCS00_04900).
- 4-Amino-5-hydroxymethyl-2-methylpyrimidine => 4-Amino-2-methyl-5-(phosphooxymethyl)pyrimidine. ATP + 4-Amino-5-hydroxymethyl-2-methylpyrimidine <=> ADP + 4-Amino-2-methyl-5-(phosphooxymethyl)pyrimidine (R03471, EC 2.7.1.49). Catalysed by hydroxymethylpyrimidine/phosphomethylpyrimidine kinase: thiD.
- 5-(2-Hydroxyethyl)-4-methylthiazole => 4-Methyl-5-(2-phosphooxyethyl)thiazole. ATP + 5-(2-Hydroxyethyl)-4-methylthiazole <=> ADP + 4-Methyl-5-(2-phosphooxyethyl)thiazole (R04448, EC 2.7.1.50). Catalysed by hydroxyethylthiazole kinase: thiM (FCS00_04885).
- Enzyme N6-(dihydrolipoyl)lysine <=> Enzyme N6-(lipoyl)lysine. Enzyme N6-(dihydrolipoyl)lysine + NAD+ <=> Enzyme N6-(lipoyl)lysine + NADH + H+ (R07618, EC 1.8.1.4). Catalysed by dihydrolipoyl dehydrogenase: lpdA (FCS00_06615), lpdA (FCS00_18445), lpdA (FCS00_19145).
- L-Methionine => S-Adenosyl-L-methionine. Orthophosphate + Diphosphate + S-Adenosyl-L-methionine <=> ATP + L-Methionine + H2O (R00177, EC 2.5.1.6). Catalysed by S-adenosylmethionine synthetase: FCS00_11820.
- Nicotinamide => Nicotinate. Nicotinamide + H2O <=> Nicotinate + Ammonia (R01268, EC 3.5.1.19). Catalysed by nicotinamidase/pyrazinamidase: pncA (FCS00_00900).
- Nicotinate => Nicotinate D-ribonucleotide. Nicotinate D-ribonucleotide + Diphosphate + ADP + Orthophosphate <=> Nicotinate + 5-Phospho-alpha-D-ribose 1-diphosphate + ATP + H2O + H+ (R01724, EC 6.3.4.21). Catalysed by nicotinate phosphoribosyltransferase: pncB (FCS00_12430).
- Cob(I)alamin => Cobamide coenzyme. ATP + Cob(I)alamin <=> Triphosphate + Cobamide coenzyme (R01492, EC 2.5.1.17). Catalysed by cob(I)alamin adenosyltransferase: FCS00_14770.
- 3-(4-Hydroxyphenyl)pyruvate => Homogentisate. 3-(4-Hydroxyphenyl)pyruvate + Oxygen <=> Homogentisate + CO2 (R02521, EC 1.13.11.27). Catalysed by 4-hydroxyphenylpyruvate dioxygenase: hppD (FCS00_04050).
- L-Cysteine => [Enzyme]-S-sulfanylcysteine. [Enzyme]-cysteine + L-Cysteine <=> [Enzyme]-S-sulfanylcysteine + L-Alanine (R07460, EC 2.8.1.7). Catalysed by cysteine desulfurase: FCS00_02845.
- 7,8-Dihydrobiopterin => Tetrahydrobiopterin. Tetrahydrobiopterin + NADP+ <=> 7,8-Dihydrobiopterin + NADPH + H+ (R11765, EC 1.5.1.3). Catalysed by dihydrofolate reductase: FCS00_12195, FCS00_14210.
- THF-polyglutamate <=> THF-polyglutamate. ATP + THF-polyglutamate(n) + L-Glutamate <=> ADP + Orthophosphate + THF-polyglutamate(n+1) (R04241, EC 6.3.2.17). Catalysed by dihydrofolate synthase / folylpolyglutamate synthase: FCS00_10225.

Modules complete in this genome:
- Tetrahydrofolate biosynthesis, GTP => THF (M00126)
- Adenine ribonucleotide biosynthesis, IMP => ADP,ATP (M00049)
- Pyrimidine ribonucleotide biosynthesis, UMP => UDP/UTP,CDP/CTP (M00052)
- NAD biosynthesis, aspartate => quinolinate => NAD (M00115)
- Pantothenate biosynthesis, valine/L-aspartate => pantothenate (M00119)
- Coenzyme A biosynthesis, pantothenate => CoA (M00120)
- Biotin biosynthesis, pimeloyl-ACP/CoA => biotin (M00123)
- Lipoic acid biosynthesis, plants and bacteria, octanoyl-ACP => dihydrolipoyl-E2/H (M00881)
